AGORA2 Pseudomonas putida ND6: Tyrosine metabolism
Organism: Pseudomonas putida ND6
8 reactions and 20 genes.
Reactions are grouped by the subsystem they have in other AGORA2 strains.

1. Arogenate dehydrogenase (NAD+), EC 1.3.1.43
   L-Arogenate + NAD+ <=> CO2 + NADH + L-tyrosine  (cytoplasm)
   Genes: 231023.4.1068_23.peg

2. Tyrosine Transaminase, EC 2.6.1.1, 2.6.1.5, 2.6.1.57, 2.6.1.9
   2-Oxoglutarate + L-tyrosine <=> 3-(4-hydroxyphenyl)pyruvate + L-glutamate  (cytoplasm)
   Genes: 231023.4.128_21.peg or 231023.4.1622_21.peg or 231023.4.2273_21.peg or 231023.4.2374_21.peg or 231023.4.2879_21.peg or 231023.4.3368_20.peg or 231023.4.3510_21.peg or 231023.4.41_21.peg or 231023.4.4490_21.peg or 231023.4.4520_21.peg or 231023.4.4640_21.peg or 231023.4.4879_21.peg or 231023.4.90_16.peg or 231023.4.906_16.peg or 231023.4.966_21.peg

3. 4-Hydroxyphenylpyruvate:Oxygen Oxidoreductase, EC 1.13.11.27
   3-(4-hydroxyphenyl)pyruvate + O2 => CO2 + homogentisate  (cytoplasm)
   Genes: YSA_RS28845 or YSA_RS01645

4. indolepyruvate ferredoxin oxidoreductase (hydroxyphenylpyvurate), EC 1.2.7.8
   3-(4-hydroxyphenyl)pyruvate + CoA + Oxidized ferredoxin + H+ <=> CO2 + Reduced ferredoxin + 4-Hydroxyphenylacetyl-CoA  (cytoplasm)

5. phenylacetate-CoA ligase (hydroxyphenylacetate), EC 6.2.1.-
   4-hydroxyphenylacetate + ATP + CoA <=> AMP + 4-Hydroxyphenylacetyl-CoA + Diphosphate  (cytoplasm)

6. prephenate dehydrogenase, EC 1.3.1.12
   NAD+ + Prephenate => 3-(4-hydroxyphenyl)pyruvate + CO2 + NADH  (cytoplasm)
   Genes: 231023.4.1068_23.peg

7. PrephenateNADP+ oxidoreductase(decarboxylating), EC 1.3.1.13
   NADP+ + Prephenate => 3-(4-hydroxyphenyl)pyruvate + CO2 + NADPH  (cytoplasm)
   Genes: YSA_RS06135

8. Tyramine:Oxygen Oxidoreductase (Deaminating) (Flavin-Containing) (Cytosol), EC 1.4.3.21, 1.4.3.4, 1.4.9.2, 1.4.99.4
   H2O + O2 + Tyramine => (4-hydroxyphenyl)acetaldehyde + Hydrogen peroxide + Ammonium  (cytoplasm)
   Genes: YSA_RS22915

Genes: YSA_RS28845, YSA_RS01645, 231023.4.1068_23.peg, YSA_RS06135, YSA_RS22915, 231023.4.128_21.peg, 231023.4.1622_21.peg, 231023.4.2273_21.peg, 231023.4.2374_21.peg, 231023.4.2879_21.peg, 231023.4.3368_20.peg, 231023.4.3510_21.peg, 231023.4.41_21.peg, 231023.4.4490_21.peg, 231023.4.4520_21.peg, 231023.4.4640_21.peg, 231023.4.4879_21.peg, 231023.4.90_16.peg, 231023.4.906_16.peg, 231023.4.966_21.peg